Pathway: O-Antigen nucleotide sugar biosynthesis - Paenibacillus polymyxa SC2
KEGG pathway ppm00541
Organism: Paenibacillus polymyxa SC2 (Prokaryotes > Bacteria > Bacilli > Paenibacillus)
Projected from a reference pathway through KEGG orthologs, so not all of it need apply to this organism.
Class: Metabolism > Glycan biosynthesis and metabolism

## dTDP-L-Rha biosynthesis, Glc-1P => dTDP-L-Rha (module M00793, complete in this genome)
Step 1: D-Glucose 1-phosphate => dTDP-glucose. dTTP + D-Glucose 1-phosphate <=> Diphosphate + dTDP-glucose (R02328, EC 2.7.7.24). Catalysed by glucose-1-phosphate thymidylyltransferase: rfbA1 (PPSC2_20175), rfbA3 (PPSC2_22675).
Step 2: dTDP-glucose => dTDP-4-oxo-6-deoxy-D-glucose. dTDP-glucose <=> dTDP-4-oxo-6-deoxy-D-glucose + H2O (R06513, EC 4.2.1.46). Catalysed by dTDP-glucose 4,6-dehydratase: spsJ (PPSC2_22665).
Step 3: dTDP-4-oxo-6-deoxy-D-glucose <=> dTDP-4-dehydro-beta-L-rhamnose (R06514, EC 5.1.3.13). Catalysed by dTDP-4-dehydrorhamnose 3,5-epimerase: rmlC (PPSC2_22670), rfbC3 (PPSC2_23000).
Step 4: dTDP-4-dehydro-beta-L-rhamnose => dTDP-L-rhamnose. dTDP-L-rhamnose + NADP+ <=> dTDP-4-dehydro-beta-L-rhamnose + NADPH + H+ (R02777, EC 1.1.1.133). Catalysed by dTDP-4-dehydrorhamnose reductase: wcgU (PPSC2_20120), rfbD (PPSC2_22660).

## GDP-L-Fuc biosynthesis, GDP-Man => GDP-L-Fuc (module M01016, complete in this genome)
Step 1: GDP-mannose => GDP-4-dehydro-6-deoxy-D-mannose. GDP-mannose <=> GDP-4-dehydro-6-deoxy-D-mannose + H2O (R00888, EC 4.2.1.47). Catalysed by GDPmannose 4,6-dehydratase: gmd (PPSC2_05910).
Step 2: GDP-4-dehydro-6-deoxy-D-mannose => GDP-L-fucose. GDP-L-fucose + NADP+ <=> GDP-4-dehydro-6-deoxy-D-mannose + NADPH + H+ (R05692, EC 1.1.1.271). Catalysed by GDP-L-fucose synthase: wcaG (PPSC2_05905).

## CDP-Abe biosynthesis, Glc-1P => CDP-Abe (module M01030, partly present)
Step 1: D-Glucose 1-phosphate <=> CDP-glucose. CTP + D-Glucose 1-phosphate <=> Diphosphate + CDP-glucose (R00956, EC 2.7.7.33). Catalysed by glucose-1-phosphate cytidylyltransferase: rfbF (PPSC2_23015).
Step 2: CDP-glucose => CDP-4-dehydro-6-deoxy-D-glucose. CDP-glucose <=> CDP-4-dehydro-6-deoxy-D-glucose + H2O (R02426, EC 4.2.1.45). Catalysed by CDP-glucose 4,6-dehydratase: ddhB (PPSC2_23010).
Step 3: CDP-4-dehydro-6-deoxy-D-glucose => CDP-4-dehydro-3,6-dideoxy-D-glucose. Reaction R03391 or R03392. No gene is listed for this step.
Step 4: CDP-4-dehydro-3,6-dideoxy-D-glucose => CDP-abequose. Reaction R08711. No gene is listed for this step.

## Further reactions
* UDP-glucose => UDP-glucuronate. UDP-glucose + H2O + 2 NAD+ <=> UDP-glucuronate + 2 NADH + 2 H+ (R00286, EC 1.1.1.22). Catalysed by UDPglucose 6-dehydrogenase: ugdH (PPSC2_05860), tuaD (PPSC2_05940).
* UDP-N-acetyl-alpha-D-glucosamine => UDP-N-acetyl-2-amino-2-deoxy-D-glucuronate. UDP-N-acetyl-alpha-D-glucosamine + 2 NAD+ + H2O <=> UDP-N-acetyl-2-amino-2-deoxy-D-glucuronate + 2 NADH + 2 H+ (R00421, EC 1.1.1.136). Catalysed by UDP-N-acetyl-D-glucosamine dehydrogenase: wecC (PPSC2_19825).
* UDP-N-acetyl-alpha-D-glucosamine <=> UDP-N-acetyl-D-mannosamine (R00420, EC 5.1.3.14). Catalysed by UDP-N-acetylglucosamine 2-epimerase (non-hydrolysing): capG (PPSC2_20130), mnaA (PPSC2_23290).
* D-Mannose 1-phosphate <=> GDP-mannose. GTP + D-Mannose 1-phosphate <=> Diphosphate + GDP-mannose (R00885, EC 2.7.7.13). Catalysed by mannose-1-phosphate guanylyltransferase: manC1 (PPSC2_05865), manC3 (PPSC2_11490), manC5 (PPSC2_19645).
* D-Glucose 1-phosphate <=> UDP-glucose. UTP + D-Glucose 1-phosphate <=> Diphosphate + UDP-glucose (R00289, EC 2.7.7.9). Catalysed by UTP--glucose-1-phosphate uridylyltransferase: yngB (PPSC2_01835), gtaB1 (PPSC2_05805), gtaB3 (PPSC2_22710).
* N-Acetyl-alpha-D-glucosamine 1-phosphate => UDP-N-acetyl-alpha-D-glucosamine. UTP + N-Acetyl-alpha-D-glucosamine 1-phosphate <=> Diphosphate + UDP-N-acetyl-alpha-D-glucosamine (R00416, EC 2.7.7.23). Catalysed by bifunctional UDP-N-acetylglucosamine pyrophosphorylase / glucosamine-1-phosphate N-acetyltransferase: gcaD (PPSC2_00185).

## Modules complete in this genome
* dTDP-L-Rha biosynthesis, Glc-1P => dTDP-L-Rha (M00793)
* GDP-L-Fuc biosynthesis, GDP-Man => GDP-L-Fuc (M01016)
